bin_16_metaspades (gzampieri/coco_paper): Glutamate metabolism
Organism: an organism or community that the file does not name
3 reactions and 3 genes.
The model file names no subsystems; reactions are grouped by the subsystem or pathway that their identifiers have in BiGG, VMH, KEGG or MetaCyc, so a group may be only a fragment of its pathway.

1. Glutamine synthetase, EC 6.3.1.2
   ATP + L-Glutamate + Ammonium → ADP + L-Glutamine + H+ + Phosphate  (cytosol)
   Genes: bin_16_metaspades__5_33

2. Glutamate synthase (NADPH), EC 1.4.1.13
   2-Oxoglutarate + L-Glutamine + H+ + Nicotinamide adenine dinucleotide phosphate - reduced → 2 L-Glutamate + Nicotinamide adenine dinucleotide phosphate  (cytosol)
   Genes: bin_16_metaspades__93_3

3. Glutamate dehydrogenase  NAD, EC 1.4.1.4
   L-Glutamate + H2O + Nicotinamide adenine dinucleotide → 2-Oxoglutarate + H+ + Nicotinamide adenine dinucleotide - reduced + Ammonium  (cytosol)
   Genes: bin_16_metaspades__41_3

Genes: bin_16_metaspades__5_33, bin_16_metaspades__41_3, bin_16_metaspades__93_3